One subsystem of AGORA2 Escherichia coli ED1a, a genome-scale metabolic model of Escherichia coli ED1a, version 2.01: 4 reactions and 2 genes.

reaction | equation | compartment | EC | gene rule | PMID
Coniferyl aldehyde:NADP oxidoreductase | Coniferaldehyde + Water + Nicotinamide adenine dinucleotide phosphate ⇌ Ferulate + 2 proton + Nicotinamide adenine dinucleotide phosphate - reduced | cytosol | - | ECED1_RS06865 or WP_000173201.1 | -
Coniferyl aldehyde:NAD oxidoreductase | Coniferaldehyde + Water + Nicotinamide adenine dinucleotide ⇌ Ferulate + 2 proton + Nicotinamide adenine dinucleotide - reduced | cytosol | - | ECED1_RS06865 or WP_000173201.1 | -
sinapoyl aldehyde:NADP oxidoreductase | Water + Nicotinamide adenine dinucleotide phosphate + Sinapaldehyde ⇌ 2 proton + Nicotinamide adenine dinucleotide phosphate - reduced + Sinapate | cytosol | - | ECED1_RS06865 or WP_000173201.1 | -
sinapoyl aldehyde:NAD oxidoreductase | Water + Nicotinamide adenine dinucleotide + Sinapaldehyde ⇌ 2 proton + Nicotinamide adenine dinucleotide - reduced + Sinapate | cytosol | - | WP_000173201.1 or ECED1_RS06865 | -

Subsystem: Phenylpropanoid biosynthesis